Pathway: Galactose metabolism - Paenibacillus sp. M2
KEGG pathway pamz00052
Organism: Paenibacillus sp. M2 (Prokaryotes > Bacteria > Bacilli > Paenibacillus)
Genes are placed on KEGG's reference pathway by orthology. The organism may not use every step.
Only part of this genome's gene assignments is listed here.
Class: Metabolism > Carbohydrate metabolism

## Reactions
  UDP-alpha-D-galactose <=> UDP-glucose. UDP-glucose <=> UDP-alpha-D-galactose (R00291, EC 5.1.3.2). Catalysed by UDP-glucose 4-epimerase: galE (ACETMN_26180).
  D-Galactose <=> D-Tagatose (R13545, EC 5.3.1.4). Catalysed by L-arabinose isomerase: araA (ACETMN_32830).
